One subsystem of EMBL GEMs Lysinibacillus sphaericus LMG 22257, a genome-scale metabolic model of Lysinibacillus sphaericus LMG 22257: 3 reactions and 6 genes.
The model file names no subsystems; reactions are grouped by the subsystem or pathway that their identifiers have in BiGG, VMH, KEGG or MetaCyc, so a group may be only a fragment of its pathway.

- H2O + (R)-S-Lactoylglutathione => Reduced glutathione + H+ + D-Lactate in the cytosol. Hydroxyacylglutathione hydrolase (EC 3.1.2.6), encoded by WP_075526846.1 or WP_075527995.1 or WP_075529425.1.
- Dihydroxyacetone phosphate => Methylglyoxal + Phosphate in the cytosol. Methylglyoxal synthase (EC 4.2.3.3), encoded by WP_075526899.1 or WP_075527000.1 (can also be spontaneous).
- H+ + Methylglyoxal + NADPH => Acetol + NADP+ in the cytosol. Aldose reductase (methylglyoxal) (EC 1.1.1.-), encoded by WP_075528826.1.

Genes: WP_075528826.1, WP_075526846.1, WP_075527995.1, WP_075529425.1, WP_075526899.1, WP_075527000.1

Subsystem: Methylglyoxal Metabolism